Glutamate metabolism in Enterococcus faecalis B4411
Subsystem of AGORA2 Enterococcus faecalis B4411, a genome-scale metabolic model of Enterococcus faecalis B4411, version 2.01. It holds 6 reactions and 6 genes.

1. glutamate racemase (GLUR), EC 5.1.1.3
   D-Glutamate ⇌ L-glutamate  (cytosol)
   Genes: 1157406.3.1478.peg

2. L-Alanine Transaminase (ALATA_L), EC 2.6.1.2
   2-Oxoglutarate + L-alanine ⇌ L-glutamate + Pyruvate  (cytosol)
   Genes: 1157406.3.1662.peg

3. Glutamine Synthetase (GLNS), EC 6.3.1.2
   ATP + L-glutamate + Ammonium → ADP + L-glutamine + H+ + phosphate  (cytosol)
   Genes: 1157406.3.2466_18.peg

4. L-Glutamate:NADP+ oxidoreductase (transaminating) (GLUOX), EC 1.4.1.13
   2 L-glutamate + NADP+ ⇌ 2-Oxoglutarate + L-glutamine + H+ + NADPH  (cytosol)
   Genes: unknown gene and (SQI_RS17845 or SQI_RS17745)

5. glutamate synthase (NADH2) (GLUSx), EC 1.4.1.13
   2-Oxoglutarate + L-glutamine + H+ + NADH → 2 L-glutamate + NAD+  (cytosol)
   Genes: 1157406.3.2753_2.peg

6. 1-pyrroline-5-carboxylate dehydrogenase (P5CD), EC 1.5.1.12
   1-Pyrroline-5-carboxylate + 2 H2O + NAD+ → L-glutamate + H+ + NADH  (cytosol)

Genes: 1157406.3.1662.peg, 1157406.3.2466_18.peg, SQI_RS17845, SQI_RS17745, 1157406.3.1478.peg, 1157406.3.2753_2.peg